Phenylalanine, tyrosine and tryptophan biosynthesis in an organism or community that the file does not name
Subsystem of iPN730_etac (itsamit/Lachancea-kluyveri), a genome-scale metabolic model of an organism or community that the file does not name. It holds 14 reactions and 11 genes.
The model file names no subsystems; reactions are grouped by the subsystem or pathway that their identifiers have in BiGG, VMH, KEGG or MetaCyc, so a group may be only a fragment of its pathway.

1. 2 deoxy D arabino heptulosonate 7 phosphate synthetase mitochondrial, EC 2.5.1.54, 4.1.2.15
   D Erythrose4 phosphate + H2O + Phosphoenolpyruvate → DAHP + Phosphate  (mitochondria)
   Genes: PCCGCIGL_02732

2. 3 deoxy D arabino heptulosonate 7 phosphate synthetase, EC 2.5.1.54, 4.1.2.15
   D Erythrose4 phosphate + H2O + Phosphoenolpyruvate → DAHP + Phosphate  (cytosol)
   Genes: PCCGCIGL_00348 or PCCGCIGL_02732

3. 3 dehydroquinate synthase, EC 4.2.3.4
   DAHP → 5_Dehydroquinate + Phosphate  (cytosol)
   Genes: PCCGCIGL_07695

4. 3 dehydroquinate dehydratase irreversible, EC 4.2.1.10
   5_Dehydroquinate → 3_Dehydroshikimate + H2O  (cytosol)
   Genes: PCCGCIGL_07695

5. shikimate dehydrogenase, EC 1.1.1.25, 1.1.1.282
   3_Dehydroshikimate + H plus + NADPH → NADP + Shikimate  (cytosol)
   Genes: PCCGCIGL_07695

6. shikimate kinase, EC 2.7.1.71
   ATP + Shikimate → ADP + H plus + 3_phosphoshikimate  (cytosol)
   Genes: PCCGCIGL_07695

7. prephenate dehydratase, EC 4.2.1.51, 4.2.1.91
   H plus + Prephenate → CO2 + H2O + Phenylpyruvate  (cytosol)
   Genes: PCCGCIGL_02458

8. 3 phosphoshikimate 1 carboxyvinyltransferase irreversible, EC 2.5.1.19
   Phosphoenolpyruvate + 3_phosphoshikimate → 5 O 1 Carboxyvinyl 3 phosphoshikimate + Phosphate  (cytosol)
   Genes: PCCGCIGL_07695

9. chorismate synthase, EC 4.2.3.5
   5 O 1 Carboxyvinyl 3 phosphoshikimate → Chorismate + Phosphate  (cytosol)
   Genes: PCCGCIGL_03939

10. chorismate mutase, EC 5.4.99.5
   Chorismate → Prephenate  (cytosol)
   Genes: PCCGCIGL_01212

11. prephenate dehydrogenase NADP, EC 1.3.1.13
   NADP + Prephenate → p_hydroxyphenylpyruvate + CO2 + NADPH  (cytosol)
   Genes: PCCGCIGL_07224

12. anthranilate synthase, EC 4.1.3.27
   Chorismate + L_Glutamine → Anthranilate + L_Glutamate + H plus + Pyruvate  (cytosol)
   Genes: PCCGCIGL_05166 or PCCGCIGL_00657

13. anthranilate phosphoribosyltransferase, EC 2.4.2.18
   Anthranilate + PRPP → PPi + N 5 phosphoribosyl anthranilate  (cytosol)
   Genes: PCCGCIGL_05610

14. phosphoribosylanthranilate isomerase irreversible, EC 5.3.1.24
   N 5 phosphoribosyl anthranilate → 1 2 carboxyphenylamino 1 deoxyribulose 5 phosphate  (cytosol)
   Genes: PCCGCIGL_02294

Genes: PCCGCIGL_01212, PCCGCIGL_07695, PCCGCIGL_02732, PCCGCIGL_00348, PCCGCIGL_07224, PCCGCIGL_02294, PCCGCIGL_03939, PCCGCIGL_02458, PCCGCIGL_05610, PCCGCIGL_05166, PCCGCIGL_00657